Pathway: Metabolic pathways - Thalassolituus oleivorans R6-15 (part 5 of 7)
KEGG pathway tor01100
Organism: Thalassolituus oleivorans R6-15 (Prokaryotes > Bacteria > other Gammaproteobacteria > Thalassolituus)
Genes are placed on KEGG's reference pathway by orthology. The organism may not use every step.

C10-C20 isoprenoid biosynthesis, bacteria (module M00364, partly present)
2) Geranyl diphosphate + Isopentenyl diphosphate <=> trans,trans-Farnesyl diphosphate. Geranyl diphosphate + Isopentenyl diphosphate <=> Diphosphate + trans,trans-Farnesyl diphosphate (R02003, EC 2.5.1.10). Catalysed by geranylgeranyl diphosphate synthase, type II: R615_15140.
3) trans,trans-Farnesyl diphosphate + Isopentenyl diphosphate <=> Geranylgeranyl diphosphate. trans,trans-Farnesyl diphosphate + Isopentenyl diphosphate <=> Diphosphate + Geranylgeranyl diphosphate (R02061, EC 2.5.1.29). Catalysed by geranylgeranyl diphosphate synthase, type II: R615_15140.

Methionine degradation (module M00035, partly present)
1) L-Methionine <=> S-Adenosyl-L-methionine. Reaction R00177 (R615_01335), as in step 1 of module M00034.
2) S-Adenosyl-L-methionine <=> S-Adenosyl-L-homocysteine. S-Adenosyl-L-methionine + DNA cytosine <=> S-Adenosyl-L-homocysteine + 5-Methylcytosine in DNA (R04858, EC 2.1.1.37). Catalysed by DNA (cytosine-5)-methyltransferase 1: R615_17465.
3) S-Adenosyl-L-homocysteine <=> L-Homocysteine. S-Adenosyl-L-homocysteine + H2O <=> Adenosine + L-Homocysteine (R00192, EC 3.13.2.1). Catalysed by adenosylhomocysteinase: R615_01330.
4) L-Serine + L-Homocysteine <=> L-Cystathionine. Reaction R01290. No gene is listed for this step.

C1-unit interconversion, prokaryotes (module M00140, partly present)
1) Tetrahydrofolate <=> 5,10-Methylenetetrahydrofolate. 5,10-Methylenetetrahydrofolate + Glycine + H2O <=> Tetrahydrofolate + L-Serine (R00945, EC 2.1.2.1). Catalysed by glycine hydroxymethyltransferase: R615_14745.
2) 5,10-Methylenetetrahydrofolate <=> 5,10-Methenyltetrahydrofolate. 5,10-Methylenetetrahydrofolate + NADP+ <=> 5,10-Methenyltetrahydrofolate + NADPH (R01220, EC 1.5.1.5). Catalysed by methylenetetrahydrofolate dehydrogenase (NADP+) / methenyltetrahydrofolate cyclohydrolase: R615_08320.
3) 5,10-Methenyltetrahydrofolate <=> 10-Formyltetrahydrofolate. 5,10-Methenyltetrahydrofolate + H2O <=> 10-Formyltetrahydrofolate + H+ (R01655, EC 3.5.4.9). Catalysed by methylenetetrahydrofolate dehydrogenase (NADP+) / methenyltetrahydrofolate cyclohydrolase: R615_08320.
4) 10-Formyltetrahydrofolate <=> Tetrahydrofolate. Reaction R00943. No gene is listed for this step.

Isoleucine biosynthesis, pyruvate => 2-oxobutanoate (module M00535, partly present)
1) Pyruvate <=> (R)-2-Methylmalate. Reaction R07399. No gene is listed for this step.
2) (R)-2-Methylmalate <=> 2-Methylmaleate. (R)-2-Methylmalate <=> 2-Methylmaleate + H2O (R03896, EC 4.2.1.35). Catalysed by 3-isopropylmalate/(R)-2-methylmalate dehydratase large subunit: R615_09880; 3-isopropylmalate/(R)-2-methylmalate dehydratase small subunit: R615_09875.
3) 2-Methylmaleate <=> D-erythro-3-Methylmalate. 2-Methylmaleate + H2O <=> D-erythro-3-Methylmalate (R03898, EC 4.2.1.35). Catalysed by 3-isopropylmalate/(R)-2-methylmalate dehydratase large subunit: R615_09880; 3-isopropylmalate/(R)-2-methylmalate dehydratase small subunit: R615_09875.
4) D-erythro-3-Methylmalate <=> 2-Oxobutanoate. 2-Oxobutanoate + CO2 + NADH + H+ <=> D-erythro-3-Methylmalate + NAD+ (R00994, EC 1.1.1.85). Catalysed by 3-isopropylmalate dehydrogenase: R615_09870.

Assimilatory nitrate reduction, nitrate => ammonia (module M00531, partly present)
1) Nitrate <=> Nitrite. Nitrite + Acceptor + H2O <=> Nitrate + Reduced acceptor (R00798, EC 1.7.99.-). Catalysed by assimilatory nitrate reductase catalytic subunit: R615_10255.
2) Nitrite <=> Ammonia. Ammonia + 3 NAD+ + 2 H2O <=> Nitrite + 3 NADH + 3 H+ (R00787, EC 1.7.1.15, 1.7.1.4). Catalysed by nitrite reductase (NADH) large subunit: R615_10250; nitrite reductase (NADH) small subunit: R615_10245; nitrite reductase [NAD(P)H] large subunit: R615_10225. Alternatively: Ammonia + 3 NADP+ + 2 H2O <=> Nitrite + 3 NADPH + 3 H+ (R00789, EC 1.7.1.4). Catalysed by nitrite reductase [NAD(P)H] large subunit: R615_10225.

Fatty acid biosynthesis, initiation (module M00082, partly present)
1) Acetyl-CoA <=> Malonyl-CoA. Reaction R00742. No gene is listed for this step.
2) Malonyl-CoA <=> Malonyl-[acyl-carrier protein]. Malonyl-CoA + Acyl-carrier protein <=> CoA + Malonyl-[acyl-carrier protein] (R01626, EC 2.3.1.39). Catalysed by [acyl-carrier-protein] S-malonyltransferase: R615_09310.
3) From the substrate of step 1: Acetyl-CoA <=> Acetyl-[acyl-carrier protein]. Reaction R01624. No gene is listed for this step.
4) Acetyl-[acyl-carrier protein] + Malonyl-[acyl-carrier protein] <=> Acetoacetyl-[acp]. Reaction R04355 (R615_10085), as in step 1 of module M00083.
- Alternative to steps 3-4: Acetyl-CoA + Malonyl-[acyl-carrier protein] <=> Acetoacetyl-[acp]. Acetyl-CoA + Malonyl-[acyl-carrier protein] <=> Acetoacetyl-[acp] + CoA + CO2 (R10707, EC 2.3.1.180). Catalysed by acetoacetyl-[acyl-carrier protein] synthase: R615_07785.

Thiamine salvage pathway, HMP/HET => TMP (module M00899, partly present)
1) 5-(2-Hydroxyethyl)-4-methylthiazole <=> 4-Methyl-5-(2-phosphooxyethyl)thiazole. Reaction R04448. No gene is listed for this step.
2) New starting compound: 4-Amino-5-hydroxymethyl-2-methylpyrimidine <=> 4-Amino-2-methyl-5-(phosphooxymethyl)pyrimidine. ATP + 4-Amino-5-hydroxymethyl-2-methylpyrimidine <=> ADP + 4-Amino-2-methyl-5-(phosphooxymethyl)pyrimidine (R03471, EC 2.7.1.49). Catalysed by hydroxymethylpyrimidine kinase / phosphomethylpyrimidine kinase / thiamine-phosphate diphosphorylase: R615_07190.
3) 4-Amino-2-methyl-5-(phosphooxymethyl)pyrimidine <=> 4-Amino-5-hydroxymethyl-2-methylpyrimidine diphosphate. Reaction R04509 (R615_07190), as in step 7 of module M00895.
4) 4-Amino-5-hydroxymethyl-2-methylpyrimidine diphosphate + 4-Methyl-5-(2-phosphooxyethyl)thiazole <=> Thiamin monophosphate. 4-Amino-5-hydroxymethyl-2-methylpyrimidine diphosphate + 4-Methyl-5-(2-phosphooxyethyl)thiazole <=> Diphosphate + Thiamin monophosphate (R03223, EC 2.5.1.3). Catalysed by hydroxymethylpyrimidine kinase / phosphomethylpyrimidine kinase / thiamine-phosphate diphosphorylase: R615_07190.

GDP-D-Rha4N biosynthesis, Fru-6P => GDP-D-Rha4N (module M01006, partly present)
1) D-Fructose 6-phosphate <=> D-Mannose 6-phosphate. Reaction R00772. No gene is listed for this step.
2) D-Mannose 6-phosphate <=> D-Mannose 1-phosphate (R01818, EC 5.4.2.8). Catalysed by phosphomannomutase: R615_04945; phosphomannomutase / phosphoglucomutase: R615_00930.
3) D-Mannose 1-phosphate <=> GDP-mannose. GTP + D-Mannose 1-phosphate <=> Diphosphate + GDP-mannose (R00885, EC 2.7.7.13). Catalysed by mannose-1-phosphate guanylyltransferase: cpsB (R615_04940).
4) GDP-mannose <=> GDP-4-dehydro-6-deoxy-D-mannose. Reaction R00888 (R615_04865), as in step 1 of module M01016.
5) GDP-4-dehydro-6-deoxy-D-mannose <=> GDP-4-amino-4,6-dideoxy-alpha-D-mannose. Reaction R10460. No gene is listed for this step.

Tyrosine biosynthesis, chorismate => arogenate => tyrosine (module M00040, partly present)
1) Chorismate <=> Prephenate (R01715, EC 5.4.99.5). Catalysed by chorismate mutase / prephenate dehydratase: R615_06235.
2) Prephenate <=> L-Arogenate. Reaction R01731. No gene is listed for this step.
3) L-Arogenate <=> L-Tyrosine. L-Arogenate + NAD+ <=> L-Tyrosine + CO2 + NADH + H+ (R00732, EC 1.3.1.43). Catalysed by cyclohexadieny/prephenate dehydrogenase / 3-phosphoshikimate 1-carboxyvinyltransferase: R615_06245.

Acylglycerol degradation (module M00098, partly present)
1) Triacylglycerol <=> 1,2-Diacyl-sn-glycerol. Triacylglycerol + H2O <=> 1,2-Diacyl-sn-glycerol + Fatty acid (R02250, EC 3.1.1.3). Catalysed by triacylglycerol lipase: R615_15385, R615_15720.
2) 1,2-Diacyl-sn-glycerol <=> 1-Acylglycerol. 1,2-Diacyl-sn-glycerol + H2O <=> 1-Acylglycerol + Fatty acid (R02687, EC 3.1.1.3). Catalysed by triacylglycerol lipase: R615_15385, R615_15720.
3) 1-Acylglycerol <=> Glycerol. Reaction R01351. No gene is listed for this step.

UDP-Glc biosynthesis, Glc => UDP-Glc (module M00549, partly present)
1) alpha-D-Glucose <=> alpha-D-Glucose 6-phosphate. Reaction R01786 or R02189. No gene is listed for this step.
2) alpha-D-Glucose 6-phosphate <=> D-Glucose 1-phosphate. D-Glucose 1-phosphate <=> alpha-D-Glucose 6-phosphate (R00959, EC 5.4.2.2). Catalysed by phosphoglucomutase: R615_08860; phosphomannomutase / phosphoglucomutase: R615_00930.
3) D-Glucose 1-phosphate <=> UDP-glucose. UTP + D-Glucose 1-phosphate <=> Diphosphate + UDP-glucose (R00289, EC 2.7.7.9). Catalysed by UTP--glucose-1-phosphate uridylyltransferase: R615_07075.

Glycogen degradation, glycogen => glucose-6P (module M00855, partly present)
1) Starch <=> D-Glucose 1-phosphate. Starch + Orthophosphate <=> Amylose + D-Glucose 1-phosphate (R02111, EC 2.4.1.1). Catalysed by glycogen phosphorylase: R615_08880.
2) D-Glucose 1-phosphate <=> D-Glucose 6-phosphate (R08639, EC 5.4.2.2). Catalysed by phosphoglucomutase: R615_08860; phosphomannomutase / phosphoglucomutase: R615_00930.

Dimethylsulfoniopropionate (DMSP) degradation, demethylation pathway, DMSP => methanethiol (module M00990, partly present)
1) S,S-Dimethyl-beta-propiothetin <=> 3-(Methylthio)propanoate. Reaction R10333. No gene is listed for this step.
2) 3-(Methylthio)propanoate <=> 3-(Methylthio)propanoyl-CoA. ATP + 3-(Methylthio)propanoate + CoA <=> AMP + Diphosphate + 3-(Methylthio)propanoyl-CoA (R10820, EC 6.2.1.44). Catalysed by 3-(methylthio)propionyl---CoA ligase: R615_14555, R615_16585.
3) 3-(Methylthio)propanoyl-CoA <=> 3-(Methylthio)acryloyl-CoA. 3-(Methylthio)propanoyl-CoA + Acceptor <=> 3-(Methylthio)acryloyl-CoA + Reduced acceptor (R11130, EC 1.3.99.41). Catalysed by 3-(methylsulfanyl)propanoyl-CoA dehydrogenase: R615_03800, R615_07550, R615_14190, R615_14195.
4) 3-(Methylthio)acryloyl-CoA <=> Methanethiol + Acetaldehyde. Reaction R10936. No gene is listed for this step.

Further reactions
- 3-Hydroxypropionyl-CoA <=> Propenoyl-CoA. 3-Hydroxypropionyl-CoA <=> Propenoyl-CoA + H2O (R03045, EC 4.2.1.17). Catalysed by 3-hydroxyacyl-CoA dehydrogenase / enoyl-CoA hydratase / 3-hydroxybutyryl-CoA epimerase: R615_13825; 3-hydroxyacyl-CoA dehydrogenase / enoyl-CoA hydratase / 3-hydroxybutyryl-CoA epimerase / enoyl-CoA isomerase: fadB.
- Propenoyl-CoA <=> Propanoyl-CoA. Propanoyl-CoA + NADP+ <=> Propenoyl-CoA + NADPH + H+ (R00919, EC 1.3.1.-). Catalysed by acrylyl-CoA reductase (NADPH): R615_08435.
- 7,9,12-Octaketide intermediate 3 <=> Octaketide bicyclic intermediate. 7,9,12-Octaketide intermediate 3 <=> Octaketide bicyclic intermediate + H2O (R09305, EC 4.-.-.-). Catalysed by cyclase: R615_04635.
- 3-Oxo-OPC8-CoA <=> OPC6-CoA. OPC6-CoA + Acetyl-CoA <=> CoA + 3-Oxo-OPC8-CoA (R07891, EC 2.3.1.16). Catalysed by acetyl-CoA acyltransferase: fadA.
- 3-Oxo-OPC6-CoA <=> OPC4-CoA. OPC4-CoA + Acetyl-CoA <=> CoA + 3-Oxo-OPC6-CoA (R07895, EC 2.3.1.16). Catalysed by acetyl-CoA acyltransferase: fadA.
- 3-Oxo-OPC4-CoA <=> (+)-7-Isojasmonic acid CoA. (+)-7-Isojasmonic acid CoA + Acetyl-CoA <=> CoA + 3-Oxo-OPC4-CoA (R07899, EC 2.3.1.16). Catalysed by acetyl-CoA acyltransferase: fadA.
- Acetoacetyl-CoA <=> (R)-3-Hydroxybutanoyl-CoA. (R)-3-Hydroxybutanoyl-CoA + NADP+ <=> Acetoacetyl-CoA + NADPH + H+ (R01977, EC 1.1.1.36). Catalysed by acetoacetyl-CoA reductase: R615_09170.
- (R)-3-Hydroxybutanoyl-CoA <=> Crotonoyl-CoA. (R)-3-Hydroxybutanoyl-CoA <=> Crotonoyl-CoA + H2O (R03027, EC 4.2.1.55). Catalysed by 3-hydroxybutyryl-CoA dehydratase: R615_09505.
- 2-Oxoglutarate <=> L-Glutamate. L-Glutamate + NADP+ + H2O <=> 2-Oxoglutarate + Ammonia + NADPH + H+ (R00248, EC 1.4.1.13). Catalysed by glutamate synthase (NADPH) large chain: gltB (R615_15225); glutamate synthase (NADPH) small chain: R615_15220.
- D-Erythrose 4-phosphate + Glycerone phosphate <=> Sedoheptulose 1,7-bisphosphate. Sedoheptulose 1,7-bisphosphate <=> Glycerone phosphate + D-Erythrose 4-phosphate (R01829, EC 4.1.2.13). Catalysed by fructose-bisphosphate aldolase, class II: R615_15395.
- Sirohydrochlorin <=> Cobalt-sirohydrochlorin. Sirohydrochlorin + Cobalt ion <=> Cobalt-sirohydrochlorin + 2 H+ (R05807, EC 4.99.1.3). Catalysed by sirohydrochlorin cobaltochelatase: R615_03655.
- trans-Anhydromevalonate 5-phosphate <=> Isopentenyl phosphate. trans-Anhydromevalonate 5-phosphate <=> Isopentenyl phosphate + CO2 (R12895, EC 4.1.1.126). Catalysed by flavin prenyltransferase: R615_14070.
- 5-Oxopentanoate <=> Glutarate. 5-Oxopentanoate + NAD+ + H2O <=> Glutarate + NADH + H+ (R02401, EC 1.2.1.20). Catalysed by succinate-semialdehyde dehydrogenase / glutarate-semialdehyde dehydrogenase: R615_09915.
- Hydroxypyruvate <=> D-Glycerate. D-Glycerate + NAD+ <=> Hydroxypyruvate + NADH + H+ (R01388, EC 1.1.1.29). Catalysed by glycerate dehydrogenase: R615_10915.
- 2-Phosphoglycolate <=> Glycolate. 2-Phosphoglycolate + H2O <=> Glycolate + Orthophosphate (R01334, EC 3.1.3.18). Catalysed by phosphoglycolate phosphatase: R615_04140, R615_09335, R615_14955.
- D-Glycerate <=> 3-Phospho-D-glycerate. ATP + D-Glycerate <=> ADP + 3-Phospho-D-glycerate (R01514, EC 2.7.1.31). Catalysed by D-glycerate 3-kinase: R615_07125.
- Uridine <=> alpha-D-Ribose 1-phosphate. Uridine + Orthophosphate <=> Uracil + alpha-D-Ribose 1-phosphate (R01876, EC 2.4.2.2). Catalysed by purine/pyrimidine-nucleoside phosphorylase: R615_04220.
- 1,4-Dihydroxy-2-naphthoate + all-trans-Polyprenyl diphosphate <=> Demethylmenaquinol. all-trans-Polyprenyl diphosphate + 1,4-Dihydroxy-2-naphthoate <=> Demethylmenaquinol + Diphosphate + CO2 (R10757, EC 2.5.1.74). Catalysed by 1,4-dihydroxy-2-naphthoate polyprenyltransferase: R615_01035.
- Demethylmenaquinol <=> Menaquinol. Demethylmenaquinol + S-Adenosyl-L-methionine <=> Menaquinol + S-Adenosyl-L-homocysteine (R09736, EC 2.1.1.163). Catalysed by demethylmenaquinone methyltransferase / 2-methoxy-6-polyprenyl-1,4-benzoquinol methylase: ubiE.
- 5-Carboxy-2-pentenoyl-CoA <=> (3S)-3-Hydroxyadipyl-CoA. 5-Carboxy-2-pentenoyl-CoA + H2O <=> (3S)-3-Hydroxyadipyl-CoA (R06942, EC 4.2.1.17). Catalysed by 3-hydroxyacyl-CoA dehydrogenase / enoyl-CoA hydratase / 3-hydroxybutyryl-CoA epimerase: R615_13825; 3-hydroxyacyl-CoA dehydrogenase / enoyl-CoA hydratase / 3-hydroxybutyryl-CoA epimerase / enoyl-CoA isomerase: fadB.
- (3S)-3-Hydroxyadipyl-CoA <=> 3-Oxoadipyl-CoA. (3S)-3-Hydroxyadipyl-CoA + NAD+ <=> 3-Oxoadipyl-CoA + NADH + H+ (R06941, EC 1.1.1.35). Catalysed by 3-hydroxyacyl-CoA dehydrogenase / enoyl-CoA hydratase / 3-hydroxybutyryl-CoA epimerase: R615_13825; 3-hydroxyacyl-CoA dehydrogenase / enoyl-CoA hydratase / 3-hydroxybutyryl-CoA epimerase / enoyl-CoA isomerase: fadB.
- 3-Oxoadipyl-CoA <=> Succinyl-CoA. Succinyl-CoA + Acetyl-CoA <=> CoA + 3-Oxoadipyl-CoA (R00829, EC 2.3.1.16). Catalysed by acetyl-CoA acyltransferase: fadA.
- Coproporphyrin III <=> Fe-coproporphyrin III. Fe-coproporphyrin III + 2 H+ <=> Coproporphyrin III + Fe2+ (R11329, EC 4.99.1.9). Catalysed by protoporphyrin/coproporphyrin ferrochelatase: R615_12980.
- L-Leucine <=> 4-Methyl-2-oxopentanoate. L-Leucine + 2-Oxoglutarate <=> 4-Methyl-2-oxopentanoate + L-Glutamate (R01090, EC 2.6.1.42). Catalysed by branched-chain amino acid aminotransferase: R615_01380.
- 3-Methylbutanoyl-CoA <=> 3-Methylcrotonyl-CoA. 3-Methylbutanoyl-CoA + FAD <=> 3-Methylcrotonyl-CoA + FADH2 (R04095, EC 1.3.8.7). Catalysed by acyl-CoA dehydrogenase: R615_00200, R615_06890.
- Oxaloacetate <=> L-Aspartate. L-Aspartate + 2-Oxoglutarate <=> Oxaloacetate + L-Glutamate (R00355, EC 2.6.1.1). Catalysed by aspartate aminotransferase: R615_06415.
- Pyruvate <=> L-Alanine. L-Alanine + 2-Oxoglutarate <=> Pyruvate + L-Glutamate (R00258, EC 2.6.1.2). Catalysed by alanine-synthesizing transaminase: R615_07990.
- N-Acetyl-L-citrulline <=> L-Citrulline. N-Acetyl-L-citrulline + H2O <=> Acetate + L-Citrulline (R09107, EC 3.5.1.16). Catalysed by acetylornithine deacetylase: R615_16775.
- Anthraniloyl-CoA <=> 2-Methylquinolin-4-ol. Anthraniloyl-CoA + 2 Malonyl-CoA <=> 2-Methylquinolin-4-ol + 3 CO2 + 3 CoA (R12049, EC 2.3.1.-). Catalysed by acyl carrier protein: R615_06605, acpP (R615_09300).
- Indoleglycerol phosphate <=> Indole. Indoleglycerol phosphate <=> Indole + D-Glyceraldehyde 3-phosphate (R02340, EC 4.2.1.20). Catalysed by tryptophan synthase alpha chain: trpA; tryptophan synthase beta chain: R615_09835.
- Acetate <=> Acetyl-CoA. ATP + Acetate + CoA <=> AMP + Diphosphate + Acetyl-CoA (R00235, EC 6.2.1.1). Catalysed by acetyl-CoA synthetase: R615_11990.
- Thiamin monophosphate <=> Thiamine. Thiamin monophosphate + H2O <=> Thiamine + Orthophosphate (R02135, EC 3.1.3.1, 3.1.3.100). Catalysed by alkaline phosphatase: R615_14270; ribosome biogenesis GTPase / thiamine phosphate phosphatase: R615_02455.
- 2-trans,6-trans-Farnesal <=> Farnesoic acid. 2-trans,6-trans-Farnesal + NAD+ + H2O <=> Farnesoic acid + NADH + H+ (R08146, EC 1.2.1.3). Catalysed by aldehyde dehydrogenase (NAD+): R615_10400.
- L-Threonine <=> 2-Oxobutanoate. L-Threonine <=> 2-Oxobutanoate + Ammonia (R00996, EC 4.3.1.19). Catalysed by threonine dehydratase: R615_16635.
- Ammonia <=> L-Glutamine. ATP + L-Glutamate + Ammonia <=> ADP + Orthophosphate + L-Glutamine (R00253, EC 6.3.1.2). Catalysed by glutamine synthetase: R615_05635, R615_10150, glnA (R615_16940).
- L-Tyrosine <=> 3-(4-Hydroxyphenyl)pyruvate. L-Tyrosine + 2-Oxoglutarate <=> 3-(4-Hydroxyphenyl)pyruvate + L-Glutamate (R00734, EC 2.6.1.1, 2.6.1.9). Catalysed by aspartate aminotransferase: R615_06415; histidinol-phosphate aminotransferase: R615_02190, R615_06240.
- L-Serine <=> Pyruvate. L-Serine <=> Pyruvate + Ammonia (R00220, EC 4.3.1.19). Catalysed by threonine dehydratase: R615_16635.
- 3-Aminopropanal <=> beta-Alanine. 3-Aminopropanal + NAD+ + H2O <=> beta-Alanine + NADH + H+ (R00904, EC 1.2.1.3). Catalysed by aldehyde dehydrogenase (NAD+): R615_10400.
- 8-Amino-7-(carboxyamino)nonanoate <=> Dethiobiotin. 8-Amino-7-(carboxyamino)nonanoate + ATP <=> Dethiobiotin + ADP + Orthophosphate (R12934, EC 6.3.3.3). Catalysed by dethiobiotin synthetase: R615_13500.
- L-Histidine <=> Hercynine. L-Histidine + 3 S-Adenosyl-L-methionine + H+ <=> Hercynine + 3 S-Adenosyl-L-homocysteine (R01169, EC 2.1.1.44). Catalysed by L-histidine Nalpha-methyltransferase: R615_15810.
- 1D-myo-Inositol 3-phosphate <=> myo-Inositol. 1D-myo-Inositol 3-phosphate + H2O <=> myo-Inositol + Orthophosphate (R01187, EC 3.1.3.25). Catalysed by myo-inositol-1(or 4)-monophosphatase: R615_12670, R615_15710.
- N4-Acetylaminobutanal <=> 4-Acetamidobutanoate. N4-Acetylaminobutanal + NAD+ + H2O <=> 4-Acetamidobutanoate + NADH + H+ (R05050, EC 1.2.1.3). Catalysed by aldehyde dehydrogenase (NAD+): R615_10400.
- (S)-Malate <=> Pyruvate + CO2. (S)-Malate + NADP+ <=> Pyruvate + CO2 + NADPH + H+ (R00216, EC 1.1.1.40). Catalysed by malate dehydrogenase (oxaloacetate-decarboxylating)(NADP+): R615_16960.
- UDP-alpha-D-galactose <=> UDP-glucose. UDP-glucose <=> UDP-alpha-D-galactose (R00291, EC 5.1.3.2). Catalysed by UDP-glucose 4-epimerase: R615_06380.
- sn-Glycerol 3-phosphate <=> 1-Acyl-sn-glycerol 3-phosphate. sn-Glycerol 3-phosphate + Acyl-CoA <=> 1-Acyl-sn-glycerol 3-phosphate + CoA (R00851, EC 2.3.1.15). Catalysed by glycerol-3-phosphate O-acyltransferase: R615_12690.
- 1-Acyl-sn-glycerol 3-phosphate <=> Phosphatidate. Phosphatidate + CoA <=> 1-Acyl-sn-glycerol 3-phosphate + Acyl-CoA (R02241, EC 2.3.1.51). Catalysed by 1-acyl-sn-glycerol-3-phosphate acyltransferase: R615_00065, R615_16630.
- 2,5-Dioxopentanoate <=> 2-Oxoglutarate. 2,5-Dioxopentanoate + NADP+ + H2O <=> 2-Oxoglutarate + NADPH + H+ (R00264, EC 1.2.1.3). Catalysed by aldehyde dehydrogenase (NAD+): R615_10400.
- (S)-1-Pyrroline-5-carboxylate <=> L-Proline. L-Proline + NAD+ <=> (S)-1-Pyrroline-5-carboxylate + NADH + H+ (R01248, EC 1.5.1.2). Catalysed by pyrroline-5-carboxylate reductase: R615_16500.
- UDP-N-acetyl-D-galactosamine <=> UDP-N-acetyl-D-galactosaminuronic acid. UDP-N-acetyl-D-galactosamine + 2 NAD+ + H2O <=> UDP-N-acetyl-D-galactosaminuronic acid + 2 NADH + 2 H+ (R06894, EC 1.1.1.-). Catalysed by UDP-N-acetyl-D-glucosamine/UDP-N-acetyl-D-galactosamine dehydrogenase: R615_06285.
- Prephenate <=> Phenylpyruvate. Prephenate <=> Phenylpyruvate + H2O + CO2 (R01373, EC 4.2.1.51). Catalysed by prephenate dehydratase: R615_07130; chorismate mutase / prephenate dehydratase: R615_06235.
- Phenylpyruvate <=> L-Phenylalanine. L-Phenylalanine + 2-Oxoglutarate <=> Phenylpyruvate + L-Glutamate (R00694, EC 2.6.1.1, 2.6.1.9). Catalysed by aspartate aminotransferase: R615_06415; histidinol-phosphate aminotransferase: R615_02190, R615_06240.
- Prephenate <=> 3-(4-Hydroxyphenyl)pyruvate. Prephenate + NAD+ <=> 3-(4-Hydroxyphenyl)pyruvate + CO2 + NADH + H+ (R01728, EC 1.3.1.12). Catalysed by cyclohexadieny/prephenate dehydrogenase / 3-phosphoshikimate 1-carboxyvinyltransferase: R615_06245.
- Succinate semialdehyde <=> Succinate. Succinate semialdehyde + NAD+ + H2O <=> Succinate + NADH + H+ (R00713, EC 1.2.1.16). Catalysed by succinate-semialdehyde dehydrogenase / glutarate-semialdehyde dehydrogenase: R615_09915.
- Succinate semialdehyde <=> Succinate. Succinate semialdehyde + NADP+ + H2O <=> Succinate + NADPH + H+ (R00714, EC 1.2.1.16, 1.2.1.79). Catalysed by succinate-semialdehyde dehydrogenase / glutarate-semialdehyde dehydrogenase: R615_09915.
- L-Arogenate <=> L-Phenylalanine. L-Arogenate <=> L-Phenylalanine + H2O + CO2 (R00691, EC 4.2.1.51). Catalysed by prephenate dehydratase: R615_07130; chorismate mutase / prephenate dehydratase: R615_06235.
- L-Ornithine <=> Putrescine. L-Ornithine <=> Putrescine + CO2 (R00670, EC 4.1.1.17). Catalysed by ornithine decarboxylase: R615_12950.
- Hexadecanoic acid <=> Palmitoyl-CoA. ATP + Hexadecanoic acid + CoA <=> AMP + Palmitoyl-CoA + Diphosphate (R01280, EC 6.2.1.3). Catalysed by long-chain-fatty-acid---CoA ligase: R615_06615, R615_07545, R615_09500.
- D-Ribose 5-phosphate <=> 5-Phospho-alpha-D-ribose 1-diphosphate. ATP + D-Ribose 5-phosphate <=> AMP + 5-Phospho-alpha-D-ribose 1-diphosphate (R01049, EC 2.7.6.1). Catalysed by ribose-phosphate pyrophosphokinase: R615_04110, R615_13265.
- 2-Oxoadipate <=> Glutaryl-CoA. 2-Oxoadipate + CoA + NAD+ <=> Glutaryl-CoA + CO2 + NADH + H+ (R01933, EC 1.2.1.-). Catalysed by dihydrolipoyl dehydrogenase: R615_09990; 2-oxoglutarate dehydrogenase E2 component (dihydrolipoamide succinyltransferase): R615_09995.
- Malonyl-[acyl-carrier protein] + Hexadecanoyl-[acp] <=> 3-Oxostearoyl-[acp]. Hexadecanoyl-[acp] + Malonyl-[acyl-carrier protein] <=> 3-Oxostearoyl-[acp] + Acyl-carrier protein + CO2 (R07762, EC 2.3.1.41). Catalysed by 3-oxoacyl-[acyl-carrier-protein] synthase I: R615_10085.
- 3-Oxostearoyl-[acp] <=> (3R)-3-Hydroxyoctadecanoyl-[acyl-carrier protein]. 3-Oxostearoyl-[acp] + NADPH + H+ <=> (3R)-3-Hydroxyoctadecanoyl-[acyl-carrier protein] + NADP+ (R07763, EC 1.1.1.100). Catalysed by 3-oxoacyl-[acyl-carrier protein] reductase: fabG.
- (3R)-3-Hydroxyoctadecanoyl-[acyl-carrier protein] <=> (2E)-Octadecenoyl-[acp]. (3R)-3-Hydroxyoctadecanoyl-[acyl-carrier protein] <=> (2E)-Octadecenoyl-[acp] + H2O (R07764, EC 2.3.1.-, 4.2.1.-). Catalysed by 3-hydroxyacyl-[acyl-carrier-protein] dehydratase: R615_05515.
- (2E)-Octadecenoyl-[acp] <=> Octadecanoyl-[acyl-carrier protein]. (2E)-Octadecenoyl-[acp] + NADH + H+ <=> Octadecanoyl-[acyl-carrier protein] + NAD+ (R07765, EC 1.3.1.9). Catalysed by enoyl-[acyl-carrier protein] reductase I: R615_08380; enoyl-[acyl-carrier protein] reductase II: R615_15725.
- Retinol <=> Retinal. Retinol + NAD+ <=> Retinal + NADH + H+ (R02124, EC 1.1.1.1). Catalysed by S-(hydroxymethyl)glutathione dehydrogenase / alcohol dehydrogenase: R615_02545.
- CoA <=> Acyl-carrier protein. CoA + Apo-[acyl-carrier protein] <=> Adenosine 3',5'-bisphosphate + Acyl-carrier protein (R01625, EC 2.7.8.7). Catalysed by holo-[acyl-carrier protein] synthase: acpS (R615_12750).
- Pantetheine 4'-phosphate <=> Dephospho-CoA. Dephospho-CoA + H2O <=> Pantetheine 4'-phosphate + AMP (R03036, EC 3.6.1.9). Catalysed by nucleoside triphosphate diphosphatase: R615_12725.
- (S)-3-Hydroxybutanoyl-CoA <=> (R)-3-Hydroxybutanoyl-CoA (R03276, EC 5.1.2.3). Catalysed by 3-hydroxyacyl-CoA dehydrogenase / enoyl-CoA hydratase / 3-hydroxybutyryl-CoA epimerase: R615_13825; 3-hydroxyacyl-CoA dehydrogenase / enoyl-CoA hydratase / 3-hydroxybutyryl-CoA epimerase / enoyl-CoA isomerase: fadB.
- (R)-3-Hydroxybutanoyl-CoA <=> Poly-beta-hydroxybutyrate. n (R)-3-Hydroxybutanoyl-CoA <=> Poly-beta-hydroxybutyrate + n CoA (R04254, EC 2.3.1.304). Catalysed by poly[(R)-3-hydroxyalkanoate] polymerase subunit PhaC: R615_06110.
- Poly-beta-hydroxybutyrate <=> (R)-3-((R)-3-Hydroxybutanoyloxy)butanoate. Poly-beta-hydroxybutyrate + H2O <=> Poly[(R)-3-hydroxybutanoate]x + (R)-3-((R)-3-Hydroxybutanoyloxy)butanoate (R05118, EC 3.1.1.75). Catalysed by poly(3-hydroxybutyrate) depolymerase: R615_16595.
- Propanoyl-CoA <=> Propanoyl phosphate. Propanoyl-CoA + Orthophosphate <=> Propanoyl phosphate + CoA (R00921, EC 2.3.1.8). Catalysed by phosphate acetyltransferase: R615_09895; phosphate acetyltransferase: R615_12150.
- Propanoyl-CoA <=> 2-Methylacetoacetyl-CoA. Propanoyl-CoA + Acetyl-CoA <=> CoA + 2-Methylacetoacetyl-CoA (R00927, EC 2.3.1.16). Catalysed by acetyl-CoA acyltransferase: fadA.
- L-Glutamate <=> L-Glutamine. L-Glutamine + H2O <=> L-Glutamate + Ammonia (R00256, EC 6.3.5.5). Catalysed by carbamoyl-phosphate synthase large subunit: carB; carbamoyl-phosphate synthase small subunit: R615_03965.
- L-Glutamate <=> D-Glutamate (R00260, EC 5.1.1.3). Catalysed by glutamate racemase: R615_07580.
- 2-Oxoglutarate <=> L-Glutamate. 2 L-Glutamate + NADP+ <=> L-Glutamine + 2-Oxoglutarate + NADPH + H+ (R00114, EC 1.4.1.13). Catalysed by glutamate synthase (NADPH) large chain: gltB; glutamate synthase (NADPH) small chain: R615_15220.
- L-Glutamate <=> (S)-1-Pyrroline-5-carboxylate. (S)-1-Pyrroline-5-carboxylate + NAD+ + 2 H2O <=> L-Glutamate + NADH + H+ (R00707, EC 1.2.1.88). Catalysed by RHH-type transcriptional regulator, proline utilization regulon repressor / proline dehydrogenase / delta 1-pyrroline-5-carboxylate dehydrogenase: R615_07490.
- 2-Oxoglutarate <=> L-Glutamate. L-Glutamate + NAD+ + H2O <=> 2-Oxoglutarate + Ammonia + NADH + H+ (R00243, EC 1.4.1.2). Catalysed by glutamate dehydrogenase: R615_11465.
- (4R)-4-Hydroxy-2-oxoglutarate <=> L-erythro-4-Hydroxyglutamate. L-erythro-4-Hydroxyglutamate + 2-Oxoglutarate <=> (4R)-4-Hydroxy-2-oxoglutarate + L-Glutamate (R05052, EC 2.6.1.1). Catalysed by aspartate aminotransferase: R615_06415.
- L-erythro-4-Hydroxyglutamate <=> L-1-Pyrroline-3-hydroxy-5-carboxylate. L-1-Pyrroline-3-hydroxy-5-carboxylate + NAD+ + 2 H2O <=> L-erythro-4-Hydroxyglutamate + NADH + H+ (R04444, EC 1.2.1.88). Catalysed by RHH-type transcriptional regulator, proline utilization regulon repressor / proline dehydrogenase / delta 1-pyrroline-5-carboxylate dehydrogenase: R615_07490.
- L-erythro-4-Hydroxyglutamate <=> L-1-Pyrroline-3-hydroxy-5-carboxylate. L-1-Pyrroline-3-hydroxy-5-carboxylate + NADP+ + 2 H2O <=> L-erythro-4-Hydroxyglutamate + NADPH + H+ (R04445, EC 1.2.1.88). Catalysed by RHH-type transcriptional regulator, proline utilization regulon repressor / proline dehydrogenase / delta 1-pyrroline-5-carboxylate dehydrogenase: R615_07490.
- L-erythro-4-Hydroxyglutamate <=> L-4-Hydroxyglutamate semialdehyde. L-erythro-4-Hydroxyglutamate + NADH + H+ <=> L-4-Hydroxyglutamate semialdehyde + NAD+ + H2O (R05051, EC 1.2.1.88). Catalysed by RHH-type transcriptional regulator, proline utilization regulon repressor / proline dehydrogenase / delta 1-pyrroline-5-carboxylate dehydrogenase: R615_07490.
- Hydroxypyruvate <=> 2-Hydroxy-3-oxopropanoate (R01394, EC 5.3.1.22). Catalysed by hydroxypyruvate isomerase: R615_12425.
- Acetate <=> Acetyl adenylate. ATP + Acetate <=> Diphosphate + Acetyl adenylate (R00316, EC 6.2.1.1). Catalysed by acetyl-CoA synthetase: R615_11990.
- Acetyl adenylate <=> Acetyl-CoA. Acetyl adenylate + CoA <=> AMP + Acetyl-CoA (R00236, EC 6.2.1.1). Catalysed by acetyl-CoA synthetase: R615_11990.
- Acetaldehyde <=> Acetate. Acetaldehyde + NAD+ + H2O <=> Acetate + NADH + H+ (R00710, EC 1.2.1.3). Catalysed by aldehyde dehydrogenase (NAD+): R615_10400.
- Acetaldehyde <=> Acetate. Acetaldehyde + NADP+ + H2O <=> Acetate + NADPH + H+ (R00711, EC 1.2.1.-). Catalysed by aldehyde dehydrogenase: R615_15425.
- Pyruvate <=> Acetyl-CoA. Pyruvate + CoA + NAD+ <=> Acetyl-CoA + CO2 + NADH + H+ (R00209, EC 1.2.1.104). Catalysed by pyruvate dehydrogenase E1 component: aceE (R615_13875); dihydrolipoyl dehydrogenase: R615_09990; pyruvate dehydrogenase E2 component (dihydrolipoyllysine-residue acetyltransferase): R615_13870.
- L-Cysteate <=> 3-Sulfopyruvate. L-Cysteate + 2-Oxoglutarate <=> 3-Sulfopyruvate + L-Glutamate (R02433, EC 2.6.1.1). Catalysed by aspartate aminotransferase: R615_06415.
- D-Alanine <=> D-Alanyl-D-alanine. ATP + 2 D-Alanine <=> ADP + Orthophosphate + D-Alanyl-D-alanine (R01150, EC 6.3.2.4). Catalysed by D-alanine-D-alanine ligase: R615_13390.
